Cardiolipin Biosynthesis CL(10:0/13:0/i-13:0/24:0) (PW178954)

Organism: Homo sapiens
Category: Metabolic

Reactions among these elements
1. Dihydroxyacetone phosphate + NADH => Glycerol 3-phosphate + NAD; catalysed by Glycerol-3-phosphate dehydrogenase [NAD(+)], cytoplasmic (GPD1)
2. Decanoyl-CoA + Glycerol 3-phosphate => Coenzyme A + LysoPA(10:0/0:0); catalysed by Glycerol-3-phosphate acyltransferase (GPAM), glycerol-3-phosphate acyltransferase
3. LysoPA(10:0/0:0) + Tridecanoyl-CoA => Coenzyme A + PA(10:0/13:0); catalysed by 1-Acyl-sn-glycerol-3-phosphate acyltransferase epsilon

Proteins
Glycerol-3-phosphate dehydrogenase [NAD(+)], cytoplasmic (GPD1, P21695); 1-Acyl-sn-glycerol-3-phosphate acyltransferase epsilon (AGPAT5, Q9NUQ2); Phosphatidate cytidylyltransferase 2 (CDS2, O95674); CDP-diacylglycerol--glycerol-3-phosphate 3-phosphatidyltransferase, mitochondrial (PGS1, Q32NB8); Phosphatidylglycerophosphatase and protein-tyrosine phosphatase 1 (PTPMT1, Q8WUK0); Cardiolipin synthase (CRLS1, Q9UJA2); Glycerol-3-phosphate acyltransferase

Genes in the diagram
GPAM

Metabolites
Coenzyme A; Cytidine monophosphate; Cytidine triphosphate; Decanoyl-CoA; Dihydroxyacetone phosphate; Glycerol 3-phosphate; Hydrogen Ion; LysoPA(10:0/0:0); NAD; NADH; PA(10:0/13:0); PG(16:0/16:0); Phosphate; Pyrophosphate; Tridecanoyl-CoA; Water

Description
Cardiolipin (CL) is an important component of the inner mitochondrial membrane where it constitutes about 20% of the total lipid composition. It is essential for the optimal function of numerous enzymes that are involved in mitochondrial energy metabolism (Wikipedia). Cardiolipin biosynthesis occurs mainly in the mitochondria, but there also exists an alternative synthesis route for CDP-diacylglycerol that takes place in the endoplasmic reticulum. This second route may supplement this pathway. All membrane-localized enzymes are coloured dark green in the image. First, dihydroxyacetone phosphate (or glycerone phosphate) from glycolysis is used by the cytosolic enzyme glycerol-3-phosphate dehydrogenase [NAD(+)] to synthesize sn-glycerol 3-phosphate. Second, the mitochondrial outer membrane enzyme glycerol-3-phosphate acyltransferase esterifies an acyl-group to the sn-1 position of sn-glycerol 3-phosphate to form 1-acyl-sn-glycerol 3-phosphate (lysophosphatidic acid or LPA). Third, the enzyme 1-acyl-sn-glycerol-3-phosphate acyltransferase converts LPA into phosphatidic acid (PA or 1,2-diacyl-sn-glycerol 3-phosphate) by esterifying an acyl-group to the sn-2 position of the glycerol backbone. PA is then transferred to the inner mitochondrial membrane to continue cardiolipin synthesis. Fourth, magnesium-dependent phosphatidate cytidylyltransferase catalyzes the conversion of PA into CDP-diacylglycerol. Fifth, CDP-diacylglycerol--glycerol-3-phosphate 3-phosphatidyltransferase synthesizes phosphatidylglycerophosphate (PGP). Sixth, phosphatidylglycerophosphatase and protein-tyrosine phosphatase dephosphorylates PGP to form phosphatidylglycerol (PG). Last, cardiolipin synthase catalyzes the synthesis of cardiolipin by transferring a phosphatidyl group from a second CDP-diacylglycerol to PG. It requires a divalent metal cation cofactor.

References
PMID 16678169, PMID 21173190, PMID 22409430, PMID 18238778